One subsystem of KBase model GCF_000153485.2, a genome-scale metabolic model of Psychroflexus torquis ATCC 700755: 3 reactions and 7 genes.
The model file names no subsystems; reactions are grouped by the subsystem or pathway that their identifiers have in BiGG, VMH, KEGG or MetaCyc, so a group may be only a fragment of its pathway.

1. 6-Amino-2-oxohexanoate cyclation
   2-Oxo-6-aminocaproate => H2O + H+ + delta1-Piperideine-2-carboxylate  (cytosol)

2. Butanoyl-CoA:(acceptor) 2,3-oxidoreductase, EC 1.3.1.44, 1.3.8.1
   NADH + H+ + Crotonyl-CoA => NAD + Butyryl-CoA  (cytosol)
   Genes: P700755_RS17195 or (P700755_RS05845 and P700755_RS16475 and P700755_RS11770)

3. N6-(L-1,3-Dicarboxypropyl)-L-lysine:NAD+ oxidoreductase, EC 1.5.1.9
   H2O + NAD + Saccharopine <=> NADH + L-Glutamate + H+ + 2-Aminoadipate 6-semialdehyde  (cytosol)
   Genes: P700755_RS04850 and P700755_RS00905 and P700755_RS06645

Genes: P700755_RS17195, P700755_RS05845, P700755_RS16475, P700755_RS11770, P700755_RS04850, P700755_RS00905, P700755_RS06645

Subsystem: Lysine degradation